4-hydroxyacetophenone degradation in an organism or community that the file does not name
Subsystem of GCA_003697165.2 (dienerlab/2026_strain_course), a genome-scale metabolic model of an organism or community that the file does not name. It holds 4 reactions and 6 genes.

- H2O + NAD + 4-Hydroxymuconic semialdehyde => 2 H+ + NADH + Maleylacetate in the cytosol. 4-Hydroxymuconic-semialdehyde:NAD+ oxidoreductase (EC 1.2.1.61), encoded by CP033092_2_1142 or CP033092_2_117 or CP033092_2_2327 or CP033092_2_2393 or CP033092_2_2416 or CP033092_2_3471. KEGG R05236; MetaNetX MNXR109412.
- H+ + NADH + Maleylacetate => NAD + 3-Oxoadipate in the cytosol. 3-oxoadipate:NAD+ oxidoreductase (EC 1.3.1.32), encoded by CP033092_2_1142 or CP033092_2_117 or CP033092_2_2327 or CP033092_2_2393 or CP033092_2_2416 or CP033092_2_3471. KEGG R02988; MetaNetX MNXR107871.
- H+ + NADPH + Maleylacetate => NADP + 3-Oxoadipate in the cytosol. 3-oxoadipate:NADP+ oxidoreductase (EC 1.3.1.32), encoded by CP033092_2_1142 or CP033092_2_117 or CP033092_2_2327 or CP033092_2_2393 or CP033092_2_2416 or CP033092_2_3471. KEGG R02989; MetaNetX MNXR107872.
- H+ + NADH + 5-Methylmaleylacetate => NAD + 2-Methyl-3-oxoadipate in the cytosol. maleylacetate reductase (EC 1.3.1.32), encoded by CP033092_2_1142 or CP033092_2_117 or CP033092_2_2327 or CP033092_2_2393 or CP033092_2_2416 or CP033092_2_3471.

Genes: CP033092_2_1142, CP033092_2_117, CP033092_2_2327, CP033092_2_2393, CP033092_2_2416, CP033092_2_3471